# Biosynthesis of amino acids - Gemella morbillorum
KEGG pathway gmo01230
Organism: Gemella morbillorum (Prokaryotes > Bacteria > Bacilli > Gemella)
Derived from the reference map by orthology, which does not show that the pathway is active here.
Class: Pathway map

This map presents a modular architecture of the biosynthesis pathways of twenty amino acids, which may be viewed as consisting of the core part and its extensions. The core part is the KEGG module for conversion of three-carbon compounds from glyceraldehyde-3P to pyruvate, together with the pathways around serine and glycine. This KEGG module is the most conserved one in the KEGG MODULE database and is found in almost all the completely sequenced genomes. The extensions are the pathways containing the reaction modules RM001, RM033, RM032, and RM002 for biosynthesis of branched-chain amino acids (left) and basic amino acids (bottom), and the pathways for biosynthesis of histidine and aromatic amino acids (top right). It is interesting to note that the so-called essential amino acids that cannot be synthesized in human and other organisms generally appear in these extensions. Furthermore, the bottom extension of basic amino acids appears to be most divergent containing multiple pathways for lysine biosynthesis and multiple gene sets for arginine biosynthesis.

[Methionine biosynthesis, aspartate => homoserine => methionine (module M00017, complete in this genome)]
1. L-Aspartate => 4-Phospho-L-aspartate. ATP + L-Aspartate <=> ADP + 4-Phospho-L-aspartate (R00480, EC 2.7.2.4). Catalysed by aspartate kinase: thrA (NCTC11323_00300).
2. 4-Phospho-L-aspartate => L-Aspartate 4-semialdehyde. L-Aspartate 4-semialdehyde + Orthophosphate + NADP+ <=> 4-Phospho-L-aspartate + NADPH + H+ (R02291, EC 1.2.1.11). Catalysed by aspartate-semialdehyde dehydrogenase: asd (NCTC11323_00296).
3. L-Aspartate 4-semialdehyde => L-Homoserine. L-Homoserine + NAD+ <=> L-Aspartate 4-semialdehyde + NADH + H+ (R01773, EC 1.1.1.3). Catalysed by homoserine dehydrogenase: hom (NCTC11323_00299). Alternatively: L-Homoserine + NADP+ <=> L-Aspartate 4-semialdehyde + NADPH + H+ (R01775, EC 1.1.1.3). Catalysed by homoserine dehydrogenase: hom.
4. L-Homoserine => O-Succinyl-L-homoserine. Succinyl-CoA + L-Homoserine <=> CoA + O-Succinyl-L-homoserine (R01777, EC 2.3.1.46). Catalysed by homoserine O-succinyltransferase/O-acetyltransferase: metA (NCTC11323_00275).
5. O-Succinyl-L-homoserine => L-Cystathionine. O-Succinyl-L-homoserine + L-Cysteine <=> L-Cystathionine + Succinate (R03260, EC 2.5.1.48). Catalysed by cystathionine gamma-synthase: metI_2 (NCTC11323_01051).
6. From the product of step 3: L-Homoserine => O-Phospho-L-homoserine. ATP + L-Homoserine <=> ADP + O-Phospho-L-homoserine (R01771, EC 2.7.1.39). Catalysed by homoserine kinase: thrB (NCTC11323_00297).
7. O-Phospho-L-homoserine => L-Cystathionine. Reaction R13363. No gene is listed for this step.
8. L-Cystathionine => L-Homocysteine. L-Cystathionine + H2O <=> L-Homocysteine + Ammonia + Pyruvate (R01286, EC 4.4.1.13). Catalysed by cysteine-S-conjugate beta-lyase: patB (NCTC11323_01050).
9. L-Homocysteine => L-Methionine. 5-Methyltetrahydrofolate + L-Homocysteine <=> Tetrahydrofolate + L-Methionine (R00946, EC 2.1.1.13). Catalysed by methionine synthase / methylenetetrahydrofolate reductase (NADH): metH (NCTC11323_01386). Alternatively: 5-Methyltetrahydropteroyltri-L-glutamate + L-Homocysteine <=> Tetrahydropteroyltri-L-glutamate + L-Methionine (R04405, EC 2.1.1.14). Catalysed by 5-methyltetrahydropteroyltriglutamate--homocysteine methyltransferase: metE_2 (NCTC11323_01148), metE_3 (NCTC11323_01385).

[Glycolysis, core module involving three-carbon compounds (module M00002, complete in this genome)]
1. Glycerone phosphate <=> D-Glyceraldehyde 3-phosphate. D-Glyceraldehyde 3-phosphate <=> Glycerone phosphate (R01015, EC 5.3.1.1). Catalysed by triosephosphate isomerase (TIM): tpiA (NCTC11323_01471).
2. D-Glyceraldehyde 3-phosphate <=> 3-Phospho-D-glyceroyl phosphate. D-Glyceraldehyde 3-phosphate + Orthophosphate + NAD+ <=> 3-Phospho-D-glyceroyl phosphate + NADH + H+ (R01061, EC 1.2.1.12). Catalysed by glyceraldehyde 3-phosphate dehydrogenase (phosphorylating): gap_1 (NCTC11323_00330), gap_2 (NCTC11323_01473).
3. 3-Phospho-D-glyceroyl phosphate <=> 3-Phospho-D-glycerate. ATP + 3-Phospho-D-glycerate <=> ADP + 3-Phospho-D-glyceroyl phosphate (R01512, EC 2.7.2.3). Catalysed by phosphoglycerate kinase: pgk (NCTC11323_01472).
4. 3-Phospho-D-glycerate <=> 2-Phospho-D-glycerate. 2-Phospho-D-glycerate <=> 3-Phospho-D-glycerate (R01518, EC 5.4.2.11). Catalysed by 2,3-bisphosphoglycerate-dependent phosphoglycerate mutase: gpmA_3 (NCTC11323_00856).
5. 2-Phospho-D-glycerate <=> Phosphoenolpyruvate. 2-Phospho-D-glycerate <=> Phosphoenolpyruvate + H2O (R00658, EC 4.2.1.11). Catalysed by enolase 1/2/3: eno (NCTC11323_01470).
6. Phosphoenolpyruvate => Pyruvate. ATP + Pyruvate <=> ADP + Phosphoenolpyruvate (R00200, EC 2.7.1.40). Catalysed by pyruvate kinase: pyk_1 (NCTC11323_00387), pyk_2 (NCTC11323_01616).

[Pentose phosphate pathway, non-oxidative phase, fructose-6P => ribose-5P (module M00007, complete in this genome)]
1. D-Fructose 6-phosphate + D-Glyceraldehyde 3-phosphate <=> D-Erythrose 4-phosphate + D-Xylulose 5-phosphate (R01067, EC 2.2.1.1). Catalysed by transketolase: tkt (NCTC11323_00934).
2. D-Erythrose 4-phosphate + D-Fructose 6-phosphate <=> Sedoheptulose 7-phosphate + D-Glyceraldehyde 3-phosphate. Sedoheptulose 7-phosphate + D-Glyceraldehyde 3-phosphate <=> D-Erythrose 4-phosphate + D-Fructose 6-phosphate (R08575, EC 2.2.1.2). Catalysed by transaldolase: tal (NCTC11323_00465).
3. Sedoheptulose 7-phosphate + D-Glyceraldehyde 3-phosphate <=> D-Ribose 5-phosphate + D-Xylulose 5-phosphate (R01641, EC 2.2.1.1). Catalysed by transketolase: tkt.
4. D-Xylulose 5-phosphate <=> D-Ribulose 5-phosphate. D-Ribulose 5-phosphate <=> D-Xylulose 5-phosphate (R01529, EC 5.1.3.1). Catalysed by ribulose-phosphate 3-epimerase: rpe (NCTC11323_01019).
5. D-Ribulose 5-phosphate <=> D-Ribose 5-phosphate. D-Ribose 5-phosphate <=> D-Ribulose 5-phosphate (R01056, EC 5.3.1.6). Catalysed by ribose 5-phosphate isomerase A: rpiA (NCTC11323_00211).

[Cysteine biosynthesis, serine => cysteine (module M00021, complete in this genome)]
1. L-Serine => O-Acetyl-L-serine. L-Serine + Acetyl-CoA <=> O-Acetyl-L-serine + CoA (R00586, EC 2.3.1.30). Catalysed by serine O-acetyltransferase: cysE (NCTC11323_00219).
2. O-Acetyl-L-serine + Hydrogen sulfide => L-Cysteine. O-Acetyl-L-serine + Hydrogen sulfide <=> L-Cysteine + Acetate (R00897, EC 2.5.1.47). Catalysed by cysteine synthase: cysK (NCTC11323_00218).

[Cysteine biosynthesis, methionine => cysteine (module M00609, partly present)]
1. L-Methionine => S-Adenosyl-L-methionine. Orthophosphate + Diphosphate + S-Adenosyl-L-methionine <=> ATP + L-Methionine + H2O (R00177, EC 2.5.1.6). Catalysed by S-adenosylmethionine synthetase: metK (NCTC11323_00395), NCTC11323_01304.
2. S-Adenosyl-L-methionine => S-Adenosyl-L-homocysteine. Reaction R10404. No gene is listed for this step.
3. S-Adenosyl-L-homocysteine => S-Ribosyl-L-homocysteine. S-Adenosyl-L-homocysteine + H2O <=> S-Ribosyl-L-homocysteine + Adenine (R00194, EC 3.2.2.9). Catalysed by adenosylhomocysteine nucleosidase: mtnN (NCTC11323_01414).
4. S-Ribosyl-L-homocysteine => L-Homocysteine. S-Ribosyl-L-homocysteine <=> (S)-4,5-Dihydroxypentane-2,3-dione + L-Homocysteine (R01291, EC 4.4.1.21). Catalysed by S-ribosylhomocysteine lyase: luxS (NCTC11323_00593).
5. L-Homocysteine => L-Cystathionine. Reaction R10305. No gene is listed for this step.
6. L-Cystathionine => L-Cysteine. Reaction R01001. No gene is listed for this step.

[Formaldehyde assimilation, ribulose monophosphate pathway (module M00345, partly present)]
1. D-Ribulose 5-phosphate + Formaldehyde <=> D-arabino-Hex-3-ulose 6-phosphate. Reaction R05338. No gene is listed for this step.
2. D-arabino-Hex-3-ulose 6-phosphate <=> D-Fructose 6-phosphate. Reaction R05339. No gene is listed for this step.
3. D-Fructose 6-phosphate <=> D-Fructose 1,6-bisphosphate. ATP + D-Fructose 6-phosphate <=> ADP + D-Fructose 1,6-bisphosphate (R00756, EC 2.7.1.11). Catalysed by 6-phosphofructokinase 1: pfkA (NCTC11323_01617).
4. D-Fructose 1,6-bisphosphate <=> D-Glyceraldehyde 3-phosphate. D-Fructose 1,6-bisphosphate <=> Glycerone phosphate + D-Glyceraldehyde 3-phosphate (R01068, EC 4.1.2.13). Catalysed by fructose-bisphosphate aldolase, class II: fba (NCTC11323_00946).

[Further reactions]
- 3-Methyl-2-oxobutanoic acid <=> L-Valine. L-Valine + 2-Oxoglutarate <=> 3-Methyl-2-oxobutanoic acid + L-Glutamate (R01214, EC 2.6.1.42). Catalysed by branched-chain amino acid aminotransferase: ilvK (NCTC11323_00707).
- (S)-3-Methyl-2-oxopentanoic acid <=> L-Isoleucine. L-Isoleucine + 2-Oxoglutarate <=> (S)-3-Methyl-2-oxopentanoic acid + L-Glutamate (R02199, EC 2.6.1.42). Catalysed by branched-chain amino acid aminotransferase: ilvK.
- O-Phospho-L-homoserine => L-Threonine. O-Phospho-L-homoserine + H2O <=> L-Threonine + Orthophosphate (R01466, EC 4.2.3.1). Catalysed by threonine synthase: thrC (NCTC11323_00298).
- (S)-1-Pyrroline-5-carboxylate => L-Proline. L-Proline + NADP+ <=> (S)-1-Pyrroline-5-carboxylate + NADPH + H+ (R01251, EC 1.5.1.2). Catalysed by pyrroline-5-carboxylate reductase: proC (NCTC11323_00069).
- Chorismate <=> Prephenate (R01715, EC 5.4.99.5). Catalysed by chorismate mutase: NCTC11323_00470.
- Phenylpyruvate => L-Phenylalanine. L-Phenylalanine + 2-Oxoglutarate <=> Phenylpyruvate + L-Glutamate (R00694, EC 2.6.1.1). Catalysed by aspartate aminotransferase: patA (NCTC11323_00845).
- 3-(4-Hydroxyphenyl)pyruvate => L-Tyrosine. L-Tyrosine + 2-Oxoglutarate <=> 3-(4-Hydroxyphenyl)pyruvate + L-Glutamate (R00734, EC 2.6.1.1). Catalysed by aspartate aminotransferase: patA.
- D-Ribose 5-phosphate => 5-Phospho-alpha-D-ribose 1-diphosphate. ATP + D-Ribose 5-phosphate <=> AMP + 5-Phospho-alpha-D-ribose 1-diphosphate (R01049, EC 2.7.6.1). Catalysed by ribose-phosphate pyrophosphokinase: prs (NCTC11323_00597).
- L-Aspartate <=> Oxaloacetate. L-Aspartate + 2-Oxoglutarate <=> Oxaloacetate + L-Glutamate (R00355, EC 2.6.1.1). Catalysed by aspartate aminotransferase: patA.
- L-Glutamate => L-Glutamine. ATP + L-Glutamate + Ammonia <=> ADP + Orthophosphate + L-Glutamine (R00253, EC 6.3.1.2). Catalysed by glutamine synthetase: glnA (NCTC11323_01134).
- Glycine <=> L-Serine. 5,10-Methylenetetrahydrofolate + Glycine + H2O <=> Tetrahydrofolate + L-Serine (R00945, EC 2.1.2.1). Catalysed by glycine hydroxymethyltransferase: glyA (NCTC11323_00596).
- L-Serine => Pyruvate. L-Serine <=> Pyruvate + Ammonia (R00220, EC 4.3.1.17). Catalysed by L-serine dehydratase: sdhB (NCTC11323_00690), sdhA (NCTC11323_00691).
- (S)-1-Pyrroline-5-carboxylate => L-Proline. L-Proline + NAD+ <=> (S)-1-Pyrroline-5-carboxylate + NADH + H+ (R01248, EC 1.5.1.2). Catalysed by pyrroline-5-carboxylate reductase: proC.
- O-Phospho-L-serine => L-Cysteine. O-Phospho-L-serine + Hydrogen sulfide <=> L-Cysteine + Orthophosphate (R07274, EC 2.5.1.47). Catalysed by cysteine synthase: cysK.
- L-Leucine <=> 4-Methyl-2-oxopentanoate. L-Leucine + 2-Oxoglutarate <=> 4-Methyl-2-oxopentanoate + L-Glutamate (R01090, EC 2.6.1.42). Catalysed by branched-chain amino acid aminotransferase: ilvK.

[Modules complete in this genome]
- Cysteine biosynthesis, serine => cysteine (M00021)
- Glycolysis, core module involving three-carbon compounds (M00002)
- PRPP biosynthesis, ribose-5P => PRPP (M00005)
- Pentose phosphate pathway, non-oxidative phase, fructose-6P => ribose-5P (M00007)
- Methionine biosynthesis, aspartate => homoserine => methionine (M00017)
- Threonine biosynthesis, aspartate => homoserine => threonine (M00018)
